Galactose metabolism in Escherichia coli TW09098
Subsystem of AGORA2 Escherichia coli TW09098, a genome-scale metabolic model of Escherichia coli TW09098, version 2.01. It holds 8 reactions and 9 genes.

- Galactitol 1-phosphate + NAD+ <=> H+ + NADH + D-Tagatose 6-phosphate in the cytosol. Galactitol-1-phosphate dehydrogenase (EC 1.1.1.251), encoded by ECTW09098_RS12180.
- H2O + Lactose => D-Galactose + D-glucose in the cytosol. b-galactosidase (EC 3.2.1.23), encoded by ECTW09098_RS23070.
- ATP + D-Galactose => ADP + D-galactopyranose 1-phosphate + H+ in the cytosol. Galactokinase (EC 2.7.1.6), encoded by ECTW09098_RS21115.
- D-galactopyranose 1-phosphate + H+ + UTP <=> Diphosphate + UDP-D-galactose(2-) in the cytosol. Galactose-1-Phosphate Uridylyltransferase (EC 2.7.7.10, 2.7.7.64), encoded by ECTW09098_RS21110.
- UDPglucose <=> UDP-D-galactose(2-) in the cytosol. UDPglucose 4-Epimerase (EC 5.1.3.2), encoded by ECTW09098_RS21105 or ECTW09098_RS12585.
- D-galactopyranose 1-phosphate + UDPglucose <=> D-Glucose 1-phosphate + UDP-D-galactose(2-) in the cytosol. UDPglucose-Hexose-1-Phosphate Uridylyltransferase (EC 2.7.7.12), no gene assigned.
- D-Glucose 1-phosphate + H+ + UTP <=> Diphosphate + UDPglucose in the cytosol. UTP-Glucose-1-Phosphate Uridylyltransferase (EC 2.7.7.9), encoded by ECTW09098_RS17175 or ECTW09098_RS0127585.
- D-Tagatose 1,6-biphosphate <=> Dihydroxyacetone phosphate + Glyceraldehyde 3-phosphate in the cytosol. Tagatose-bisphosphate aldolase (EC 4.1.2.40), encoded by ECTW09098_RS06750.

Genes: ECTW09098_RS21115, ECTW09098_RS21110, ECTW09098_RS17175, ECTW09098_RS0127585, ECTW09098_RS12180, ECTW09098_RS23070, ECTW09098_RS06750, ECTW09098_RS21105, ECTW09098_RS12585